One subsystem of Path2Models BMID000000140597, a genome-scale metabolic model of Treponema pallidum (strain Nichols): 3 reactions and 1 gene.
The model assigns no subsystems; reactions are grouped by the KEGG pathway of their KEGG reaction, so a group may be only a fragment of its pathway. Arrows are two-way because the pipeline did not curate directions.

reaction | equation | compartment | EC | gene rule | PMID
L-tyrosine:2-oxoglutarate aminotransferase | 2-oxoglutarate + L-tyrosine zwitterion <-> 3-(4-hydroxyphenyl)pyruvate + L-glutamate | intracellular | 2.6.1.1, 2.6.1.5, 2.6.1.57, 2.6.1.9 | TP0223 | -
L-Tyrosine:oxygen oxidoreductase (deaminating) | H(+) + H2O + dioxygen + L-tyrosine zwitterion <-> H(+) + NH4(+) + 3-(4-hydroxyphenyl)pyruvate + hydrogen peroxide | intracellular | 1.4.3.2 | TP0223 | -
L-tyrosine:pyruvate aminotransferase | pyruvate + L-tyrosine zwitterion <-> 3-(4-hydroxyphenyl)pyruvate + L-alanine zwitterion | intracellular | 2.6.1.58 | TP0223 | -

Subsystem: Tyrosine metabolism